One subsystem of . (ModelSEED/MicrobiomeNotebooks), a genome-scale metabolic model of Faecalibacterium prausnitzii: 4 reactions and 5 genes.
The model file names no subsystems; reactions are grouped by the subsystem or pathway that their identifiers have in BiGG, VMH, KEGG or MetaCyc, so a group may be only a fragment of its pathway.

1. ATP phosphohydrolase (molybdate-importing), EC 3.6.3.29, 3.A.1.8.-
   H2O [cytosol] + ATP [cytosol] + Molybdate [extracellular] → ADP [cytosol] + Phosphate [cytosol] + H+ [cytosol] + Molybdate [cytosol]
   Genes: FNMBCG_09460

2. adenylyl-molybdopterin:molybdate molybdate transferase (AMP-forming), EC 2.10.1.1
   H+ + Molybdate + 5'-O-{[({[(5aR,8R,9aR)-2-amino-4-oxo-6-sulfanyl-7-sulfido-3,5,5a,8,9a,10-hexahydro-4H-pyrano[3,2-g]pteridin-8-yl]methoxy}phosphinato)oxy]phosphinato}adenosine → H2O + AMP + Mo-molybdopterin  (cytosol)
   Genes: FNMBCG_09485 or FNMBCG_09495

3. [c0], EC 4.6.1.17
   H2O + (8S)-3',8-cyclo-7,8-dihydroguanosine 5'-triphosphate ⇌ PPi + 8-amino-2,12,12-trihydroxy-4,4a,5a,6,9,10,11,11a,12,12a-decahydro-[1,3,2]dioxaphosphinino[4',5':5,6]pyrano[3,2-g]pteridine 2-oxide  (cytosol)
   Genes: FNMBCG_09480

4. ATP:molybdopterin adenylyltransferase, EC 2.7.7.75
   ATP + Molybdopterin ⇌ PPi + 5'-O-{[({[(5aR,8R,9aR)-2-amino-4-oxo-6-sulfanyl-7-sulfido-3,5,5a,8,9a,10-hexahydro-4H-pyrano[3,2-g]pteridin-8-yl]methoxy}phosphinato)oxy]phosphinato}adenosine  (cytosol)
   Genes: FNMBCG_09470

Genes: FNMBCG_09460, FNMBCG_09480, FNMBCG_09485, FNMBCG_09495, FNMBCG_09470

Subsystem: molybdenum cofactor biosynthesis